Pathway: Fatty acid metabolism - Clostridium thermosuccinogenes
KEGG pathway cthd01212
Organism: Clostridium thermosuccinogenes (Prokaryotes > Bacteria > Clostridia > Clostridium)
Genes are placed on KEGG's reference pathway by orthology. The organism may not use every step.
Class: Pathway map

[Fatty acid biosynthesis, elongation (module M00083, complete in this genome)]
1) Acetyl-[acyl-carrier protein] + Malonyl-[acyl-carrier protein] => Acetoacetyl-[acp]. Acetyl-[acyl-carrier protein] + Malonyl-[acyl-carrier protein] <=> Acetoacetyl-[acp] + CO2 + Acyl-carrier protein (R04355, EC 2.3.1.179). Catalysed by 3-oxoacyl-[acyl-carrier-protein] synthase II: fabF (CDO33_08455).
2) Acetoacetyl-[acp] => (3R)-3-Hydroxybutanoyl-[acyl-carrier protein]. (3R)-3-Hydroxybutanoyl-[acyl-carrier protein] + NADP+ <=> Acetoacetyl-[acp] + NADPH + H+ (R04533, EC 1.1.1.100). Catalysed by 3-oxoacyl-[acyl-carrier protein] reductase: CDO33_03860, CDO33_08445, CDO33_15635.
3) (3R)-3-Hydroxybutanoyl-[acyl-carrier protein] => But-2-enoyl-[acyl-carrier protein]. (3R)-3-Hydroxybutanoyl-[acyl-carrier protein] <=> But-2-enoyl-[acyl-carrier protein] + H2O (R04428, EC 4.2.1.59). Catalysed by 3-hydroxyacyl-[acyl-carrier-protein] dehydratase: fabZ (CDO33_00240).
4) But-2-enoyl-[acyl-carrier protein] => Butyryl-[acp]. Butyryl-[acp] + NAD+ <=> But-2-enoyl-[acyl-carrier protein] + NADH + H+ (R04429, EC 1.3.1.9). Catalysed by enoyl-[acyl-carrier protein] reductase I: CDO33_19295. Alternatively: Butyryl-[acp] + NADP+ <=> But-2-enoyl-[acyl-carrier protein] + NADPH + H+ (R04430, EC 1.3.1.10). Catalysed by enoyl-[acyl-carrier protein] reductase I: CDO33_19295.
5) Butyryl-[acp] + Malonyl-[acyl-carrier protein] => 3-Oxohexanoyl-[acp]. Butyryl-[acp] + Malonyl-[acyl-carrier protein] <=> 3-Oxohexanoyl-[acp] + CO2 + Acyl-carrier protein (R04952, EC 2.3.1.179). Catalysed by 3-oxoacyl-[acyl-carrier-protein] synthase II: fabF.
6) 3-Oxohexanoyl-[acp] => (3R)-3-Hydroxyhexanoyl-[acyl-carrier protein]. (3R)-3-Hydroxyhexanoyl-[acyl-carrier protein] + NADP+ <=> 3-Oxohexanoyl-[acp] + NADPH + H+ (R04953, EC 1.1.1.100). Catalysed by 3-oxoacyl-[acyl-carrier protein] reductase: CDO33_03860, CDO33_08445, CDO33_15635.
7) (3R)-3-Hydroxyhexanoyl-[acyl-carrier protein] => trans-Hex-2-enoyl-[acp]. (3R)-3-Hydroxyhexanoyl-[acyl-carrier protein] <=> trans-Hex-2-enoyl-[acp] + H2O (R04954, EC 4.2.1.59). Catalysed by 3-hydroxyacyl-[acyl-carrier-protein] dehydratase: fabZ.
8) trans-Hex-2-enoyl-[acp] => Hexanoyl-[acp]. Hexanoyl-[acp] + NAD+ <=> trans-Hex-2-enoyl-[acp] + NADH + H+ (R04955, EC 1.3.1.9). Catalysed by enoyl-[acyl-carrier protein] reductase I: CDO33_19295. Alternatively: Hexanoyl-[acp] + NADP+ <=> trans-Hex-2-enoyl-[acp] + NADPH + H+ (R04956, EC 1.3.1.10). Catalysed by enoyl-[acyl-carrier protein] reductase I: CDO33_19295.
9) Hexanoyl-[acp] + Malonyl-[acyl-carrier protein] => 3-Oxooctanoyl-[acp]. Hexanoyl-[acp] + Malonyl-[acyl-carrier protein] <=> 3-Oxooctanoyl-[acp] + CO2 + Acyl-carrier protein (R04957, EC 2.3.1.179). Catalysed by 3-oxoacyl-[acyl-carrier-protein] synthase II: fabF.
10) 3-Oxooctanoyl-[acp] => (3R)-3-Hydroxyoctanoyl-[acyl-carrier protein]. (3R)-3-Hydroxyoctanoyl-[acyl-carrier protein] + NADP+ <=> 3-Oxooctanoyl-[acp] + NADPH + H+ (R04536, EC 1.1.1.100). Catalysed by 3-oxoacyl-[acyl-carrier protein] reductase: CDO33_03860, CDO33_08445, CDO33_15635.
11) (3R)-3-Hydroxyoctanoyl-[acyl-carrier protein] => trans-Oct-2-enoyl-[acp]. (3R)-3-Hydroxyoctanoyl-[acyl-carrier protein] <=> trans-Oct-2-enoyl-[acp] + H2O (R04537, EC 4.2.1.59). Catalysed by 3-hydroxyacyl-[acyl-carrier-protein] dehydratase: fabZ.
12) trans-Oct-2-enoyl-[acp] => Octanoyl-[acp]. Octanoyl-[acp] + NAD+ <=> trans-Oct-2-enoyl-[acp] + NADH + H+ (R04958, EC 1.3.1.9). Catalysed by enoyl-[acyl-carrier protein] reductase I: CDO33_19295. Alternatively: Octanoyl-[acp] + NADP+ <=> trans-Oct-2-enoyl-[acp] + NADPH + H+ (R04959, EC 1.3.1.10). Catalysed by enoyl-[acyl-carrier protein] reductase I: CDO33_19295.
13) Octanoyl-[acp] + Malonyl-[acyl-carrier protein] => 3-Oxodecanoyl-[acp]. Octanoyl-[acp] + Malonyl-[acyl-carrier protein] <=> 3-Oxodecanoyl-[acp] + CO2 + Acyl-carrier protein (R04960, EC 2.3.1.179). Catalysed by 3-oxoacyl-[acyl-carrier-protein] synthase II: fabF.
14) 3-Oxodecanoyl-[acp] => (3R)-3-Hydroxydecanoyl-[acyl-carrier protein]. (3R)-3-Hydroxydecanoyl-[acyl-carrier protein] + NADP+ <=> 3-Oxodecanoyl-[acp] + NADPH (R04534, EC 1.1.1.100). Catalysed by 3-oxoacyl-[acyl-carrier protein] reductase: CDO33_03860, CDO33_08445, CDO33_15635.
15) (3R)-3-Hydroxydecanoyl-[acyl-carrier protein] => trans-Dec-2-enoyl-[acp]. (3R)-3-Hydroxydecanoyl-[acyl-carrier protein] <=> trans-Dec-2-enoyl-[acp] + H2O (R04535, EC 4.2.1.59). Catalysed by 3-hydroxyacyl-[acyl-carrier-protein] dehydratase: fabZ.
16) trans-Dec-2-enoyl-[acp] => Decanoyl-[acp]. Decanoyl-[acp] + NAD+ <=> trans-Dec-2-enoyl-[acp] + NADH + H+ (R04961, EC 1.3.1.9). Catalysed by enoyl-[acyl-carrier protein] reductase I: CDO33_19295. Alternatively: Decanoyl-[acp] + NADP+ <=> trans-Dec-2-enoyl-[acp] + NADPH + H+ (R04962, EC 1.3.1.10). Catalysed by enoyl-[acyl-carrier protein] reductase I: CDO33_19295.
17) Decanoyl-[acp] + Malonyl-[acyl-carrier protein] => 3-Oxododecanoyl-[acp]. Decanoyl-[acp] + Malonyl-[acyl-carrier protein] <=> 3-Oxododecanoyl-[acp] + CO2 + Acyl-carrier protein (R04963, EC 2.3.1.179). Catalysed by 3-oxoacyl-[acyl-carrier-protein] synthase II: fabF.
18) 3-Oxododecanoyl-[acp] => (3R)-3-Hydroxydodecanoyl-[acyl-carrier protein]. (3R)-3-Hydroxydodecanoyl-[acyl-carrier protein] + NADP+ <=> 3-Oxododecanoyl-[acp] + NADPH + H+ (R04964, EC 1.1.1.100). Catalysed by 3-oxoacyl-[acyl-carrier protein] reductase: CDO33_03860, CDO33_08445, CDO33_15635.
19) (3R)-3-Hydroxydodecanoyl-[acyl-carrier protein] => trans-Dodec-2-enoyl-[acp]. (3R)-3-Hydroxydodecanoyl-[acyl-carrier protein] <=> trans-Dodec-2-enoyl-[acp] + H2O (R04965, EC 4.2.1.59). Catalysed by 3-hydroxyacyl-[acyl-carrier-protein] dehydratase: fabZ.
20) trans-Dodec-2-enoyl-[acp] => Dodecanoyl-[acyl-carrier protein]. Dodecanoyl-[acyl-carrier protein] + NAD+ <=> trans-Dodec-2-enoyl-[acp] + NADH + H+ (R04724, EC 1.3.1.9). Catalysed by enoyl-[acyl-carrier protein] reductase I: CDO33_19295. Alternatively: Dodecanoyl-[acyl-carrier protein] + NADP+ <=> trans-Dodec-2-enoyl-[acp] + NADPH + H+ (R04725, EC 1.3.1.10). Catalysed by enoyl-[acyl-carrier protein] reductase I: CDO33_19295.
21) Dodecanoyl-[acyl-carrier protein] + Malonyl-[acyl-carrier protein] => 3-Oxotetradecanoyl-[acp]. Dodecanoyl-[acyl-carrier protein] + Malonyl-[acyl-carrier protein] <=> 3-Oxotetradecanoyl-[acp] + CO2 + Acyl-carrier protein (R04726, EC 2.3.1.179). Catalysed by 3-oxoacyl-[acyl-carrier-protein] synthase II: fabF.
22) 3-Oxotetradecanoyl-[acp] => (3R)-3-Hydroxytetradecanoyl-[acyl-carrier protein]. (3R)-3-Hydroxytetradecanoyl-[acyl-carrier protein] + NADP+ <=> 3-Oxotetradecanoyl-[acp] + NADPH + H+ (R04566, EC 1.1.1.100). Catalysed by 3-oxoacyl-[acyl-carrier protein] reductase: CDO33_03860, CDO33_08445, CDO33_15635.
23) (3R)-3-Hydroxytetradecanoyl-[acyl-carrier protein] => trans-Tetradec-2-enoyl-[acp]. (3R)-3-Hydroxytetradecanoyl-[acyl-carrier protein] <=> trans-Tetradec-2-enoyl-[acp] + H2O (R04568, EC 4.2.1.59). Catalysed by 3-hydroxyacyl-[acyl-carrier-protein] dehydratase: fabZ.
24) trans-Tetradec-2-enoyl-[acp] => Tetradecanoyl-[acp]. Tetradecanoyl-[acp] + NAD+ <=> trans-Tetradec-2-enoyl-[acp] + NADH + H+ (R04966, EC 1.3.1.9). Catalysed by enoyl-[acyl-carrier protein] reductase I: CDO33_19295. Alternatively: Tetradecanoyl-[acp] + NADP+ <=> trans-Tetradec-2-enoyl-[acp] + NADPH + H+ (R04967, EC 1.3.1.10). Catalysed by enoyl-[acyl-carrier protein] reductase I: CDO33_19295.
25) Tetradecanoyl-[acp] + Malonyl-[acyl-carrier protein] => 3-Oxohexadecanoyl-[acp]. Tetradecanoyl-[acp] + Malonyl-[acyl-carrier protein] <=> 3-Oxohexadecanoyl-[acp] + CO2 + Acyl-carrier protein (R04968, EC 2.3.1.179). Catalysed by 3-oxoacyl-[acyl-carrier-protein] synthase II: fabF.
26) 3-Oxohexadecanoyl-[acp] => (3R)-3-Hydroxypalmitoyl-[acyl-carrier protein]. (3R)-3-Hydroxypalmitoyl-[acyl-carrier protein] + NADP+ <=> 3-Oxohexadecanoyl-[acp] + NADPH + H+ (R04543, EC 1.1.1.100). Catalysed by 3-oxoacyl-[acyl-carrier protein] reductase: CDO33_03860, CDO33_08445, CDO33_15635.
27) (3R)-3-Hydroxypalmitoyl-[acyl-carrier protein] => trans-Hexadec-2-enoyl-[acp]. (3R)-3-Hydroxypalmitoyl-[acyl-carrier protein] <=> trans-Hexadec-2-enoyl-[acp] + H2O (R04544, EC 4.2.1.59). Catalysed by 3-hydroxyacyl-[acyl-carrier-protein] dehydratase: fabZ.
28) trans-Hexadec-2-enoyl-[acp] => Hexadecanoyl-[acp]. Hexadecanoyl-[acp] + NAD+ <=> trans-Hexadec-2-enoyl-[acp] + NADH + H+ (R04969, EC 1.3.1.9). Catalysed by enoyl-[acyl-carrier protein] reductase I: CDO33_19295. Alternatively: Hexadecanoyl-[acp] + NADP+ <=> trans-Hexadec-2-enoyl-[acp] + NADPH + H+ (R04970, EC 1.3.1.10). Catalysed by enoyl-[acyl-carrier protein] reductase I: CDO33_19295.

[Fatty acid biosynthesis, initiation (module M00082, partly present)]
1) Acetyl-CoA => Malonyl-CoA. Reaction R00742. No gene is listed for this step.
2) Malonyl-CoA => Malonyl-[acyl-carrier protein]. Malonyl-CoA + Acyl-carrier protein <=> CoA + Malonyl-[acyl-carrier protein] (R01626, EC 2.3.1.39). Catalysed by [acyl-carrier-protein] S-malonyltransferase: fabD (CDO33_08440).
3) From the substrate of step 1: Acetyl-CoA => Acetyl-[acyl-carrier protein]. Reaction R01624. No gene is listed for this step.
4) Acetyl-[acyl-carrier protein] + Malonyl-[acyl-carrier protein] => Acetoacetyl-[acp]. Reaction R04355 (fabF), as in step 1 of module M00083.
  Alternative to steps 3-4: Acetyl-CoA + Malonyl-[acyl-carrier protein] => Acetoacetyl-[acp]. Acetyl-CoA + Malonyl-[acyl-carrier protein] <=> Acetoacetyl-[acp] + CoA + CO2 (R10707, EC 2.3.1.180). Catalysed by 3-oxoacyl-[acyl-carrier-protein] synthase III: CDO33_08435.

[Further reactions]
  Hexadecanoic acid => Palmitoyl-CoA. ATP + Hexadecanoic acid + CoA <=> AMP + Palmitoyl-CoA + Diphosphate (R01280, EC 6.2.1.3). Catalysed by long-chain-fatty-acid---CoA ligase: CDO33_03845, CDO33_14510, CDO33_16245.
  Hexadecanoyl-[acp] => 3-Oxostearoyl-[acp]. Hexadecanoyl-[acp] + Malonyl-[acyl-carrier protein] <=> 3-Oxostearoyl-[acp] + Acyl-carrier protein + CO2 (R07762, EC 2.3.1.179). Catalysed by 3-oxoacyl-[acyl-carrier-protein] synthase II: fabF.
  3-Oxostearoyl-[acp] => (3R)-3-Hydroxyoctadecanoyl-[acyl-carrier protein]. 3-Oxostearoyl-[acp] + NADPH + H+ <=> (3R)-3-Hydroxyoctadecanoyl-[acyl-carrier protein] + NADP+ (R07763, EC 1.1.1.100). Catalysed by 3-oxoacyl-[acyl-carrier protein] reductase: CDO33_03860, CDO33_08445, CDO33_15635.
  (3R)-3-Hydroxyoctadecanoyl-[acyl-carrier protein] => (2E)-Octadecenoyl-[acp]. (3R)-3-Hydroxyoctadecanoyl-[acyl-carrier protein] <=> (2E)-Octadecenoyl-[acp] + H2O (R07764, EC 2.3.1.-, 4.2.1.-). Catalysed by 3-hydroxyacyl-[acyl-carrier-protein] dehydratase: fabZ.
  (2E)-Octadecenoyl-[acp] => Octadecanoyl-[acyl-carrier protein]. (2E)-Octadecenoyl-[acp] + NADH + H+ <=> Octadecanoyl-[acyl-carrier protein] + NAD+ (R07765, EC 1.3.1.9). Catalysed by enoyl-[acyl-carrier protein] reductase I: CDO33_19295.

[Modules complete in this genome]
  beta-Oxidation, acyl-CoA synthesis (M00086)
  Fatty acid biosynthesis, elongation (M00083)
